Results_151006_Aerobic_0.25_iMM904_NADcorrected_1127_FTHFLm_Rintala_Aerobic (tlawrence3/Tasmanian-Devil): Nucleotide Salvage Pathway
Organism: Saccharomyces cerevisiae S288C
84 reactions and 34 genes.
The model file names no subsystems; reactions are grouped by the subsystem or pathway that their identifiers have in BiGG, VMH, KEGG or MetaCyc, so a group may be only a fragment of its pathway.

- AMP + ATP <=> 2 ADP in the cytosol. Adenylate kinase (EC 2.7.4.3), encoded by ADK1 [YDR226W].
- AMP + GTP <=> ADP + GDP in the cytosol. Adentylate kinase (GTP) (EC 2.7.4.10, 2.7.4.4), encoded by ADK1 [YDR226W].
- AMP + ITP <=> ADP + IDP in the cytosol. Adentylate kinase (ITP), encoded by ADK1 [YDR226W].
- ATP => cAMP + Diphosphate in the cytosol. Adenylate cyclase (EC 4.6.1.1), encoded by CYR1 [YJL005W].
- cAMP + H2O => AMP + H in the cytosol. 3',5'-cyclic-nucleotide phosphodiesterase (EC 3.1.4.17, 3.1.4.53), encoded by PDE2 [YOR360C] or PDE1 [YGL248W].
- AMP + H2O => Adenine + alpha D Ribose 5 phosphate in the cytosol. AMP nucleosidase (EC 3.2.2.4), encoded by AMD1 [YML035C] or YBR284W or YJL070C.
- Adenine + H2O + H => Hypoxanthine + Ammonium in the cytosol. Adenine deaminase (EC 3.5.4.2), encoded by AAH1 [YNL141W].
- Hypoxanthine + 5 Phospho alpha D ribose 1 diphosphate => IMP + Diphosphate in the cytosol. Hypoxanthine phosphoribosyltransferase (Hypoxanthine) (EC 2.4.2.8), encoded by HPT1 [YDR399W].
- H2O + IMP => Inosine + Phosphate in the cytosol. 5'-nucleotidase (IMP) (EC 3.1.3.5, 3.1.3.99), encoded by ISN1 [YOR155C].
- ATP + Inosine => ADP + H + IMP in the cytosol. Insosine kinase (EC 2.7.1.73), no gene assigned.
- Inosine + Phosphate <=> Hypoxanthine + alpha D Ribose 1 phosphate in the cytosol. Purine-nucleoside phosphorylase (Inosine) (EC 2.4.2.1, 2.4.2.15), encoded by PNP1 [YLR209C].
- Deoxyinosine + Phosphate <=> 2 Deoxy D ribose 1 phosphate + Hypoxanthine in the cytosol. Purine-nucleoside phosphorylase (Deoxyinosine) (EC 2.4.2.1, 2.4.2.4), encoded by PNP1 [YLR209C].
- Deoxyuridine + Phosphate <=> 2 Deoxy D ribose 1 phosphate + Uracil in the cytosol. Deoxyuridine phosphorylase (EC 2.4.2.1, 2.4.2.2, 2.4.2.3), encoded by PNP1 [YLR209C].
- Deoxyadenosine + Phosphate <=> 2 Deoxy D ribose 1 phosphate + Adenine in the cytosol. Purine-nucleoside phosphorylase (Deoxyadenosine) (EC 2.4.2.1), encoded by PNP1 [YLR209C].
- Deoxyguanosine + Phosphate <=> 2 Deoxy D ribose 1 phosphate + Guanine in the cytosol. Purine-nucleoside phosphorylase (Deoxyguanosine) (EC 2.4.2.1, 2.4.2.4), encoded by PNP1 [YLR209C].
- Phosphate + Thymidine <=> 2 Deoxy D ribose 1 phosphate + Thymine in the cytosol. Thymidine phosphorylase (EC 2.4.2.2, 2.4.2.4), encoded by PNP1 [YLR209C].
- Guanine + H2O + H => Ammonium + Xanthine in the cytosol. Guanine deaminase (EC 3.5.4.3), encoded by GUD1 [YDL238C].
- Phosphate + Xanthosine <=> alpha D Ribose 1 phosphate + Xanthine in the cytosol. Purine-nucleoside phosphorylase (Xanthosine) (EC 2.4.2.-, 2.4.2.1), encoded by PNP1 [YLR209C].
- Adenosine + Phosphate <=> Adenine + alpha D Ribose 1 phosphate in the cytosol. Purine-nucleoside phosphorylase (Adenosine) (EC 2.4.2.1), encoded by PNP1 [YLR209C].
- Adenine + 5 Phospho alpha D ribose 1 diphosphate => AMP + Diphosphate in the cytosol. Adenine phosphoribosyltransferase (EC 2.4.2.7, 2.4.2.8), encoded by APT1 [YML022W] or APT2 [YDR441C].
- Guanosine + Phosphate <=> Guanine + alpha D Ribose 1 phosphate in the cytosol. Purine-nucleoside phosphorylase (Guanosine) (EC 2.4.2.1, 2.4.2.15), encoded by PNP1 [YLR209C].
- Guanine + 5 Phospho alpha D ribose 1 diphosphate => GMP + Diphosphate in the cytosol. Guanine phosphoribosyltransferase (EC 2.4.2.22, 2.4.2.7, 2.4.2.8), encoded by HPT1 [YDR399W].
- ATP + GMP <=> ADP + GDP in the cytosol. Guanylate kinase (GMP:ATP) (EC 2.7.4.8), encoded by GUK1 [YDR454C].
- GMP + H2O => Guanosine + Phosphate in the cytosol. 5'-nucleotidase (GMP) (EC 3.1.3.5), no gene assigned.
- ATP + Guanosine => ADP + GMP + H in the cytosol. Guanosine kinase (EC 2.7.1.73), no gene assigned.
- Phosphate + Uridine <=> alpha D Ribose 1 phosphate + Uracil in the cytosol. Pyrimidine-nucleoside phosphorylase (uracil) (EC 2.4.2.2, 2.4.2.3), no gene assigned.
- 5 Phospho alpha D ribose 1 diphosphate + Uracil => Diphosphate + UMP in the cytosol. Uracil phosphoribosyltransferase (EC 2.4.2.9), encoded by FUR1 [YHR128W].
- H2O + UMP => Phosphate + Uridine in the cytosol. 5'-nucleotidase (UMP) (EC 3.1.3.5), encoded by SDT1 [YGL224C].
- ATP + Uridine => ADP + H + UMP in the cytosol. Uridine kinase  ATPUridine (EC 2.7.1.213, 2.7.1.48), encoded by URK1 [YNR012W].
- ATP + UMP <=> ADP + UDP in the cytosol. UMP kinase (EC 2.7.4.14, 2.7.4.22, 2.7.4.4), encoded by URA6 [YKL024C].
- GTP + Uridine => GDP + H + UMP in the cytosol. Uridine kinase (GTP:Uridine) (EC 2.7.1.48), encoded by URK1 [YNR012W].
- 5 Phospho alpha D ribose 1 diphosphate + Xanthine => Diphosphate + Xanthosine 5 phosphate in the cytosol. Xanthine phosphoribosyltransferase (EC 2.4.2.22, 2.4.2.8), encoded by XPT1 [YJR133W].
- H2O + Xanthosine 5 phosphate => Phosphate + Xanthosine in the cytosol. 5'-nucleotidase (XMP) (EC 3.1.3.5), no gene assigned.
- ATP + 2 H2O => AMP + 2 H + 2 Phosphate in the cytosol. ATP diphosphohydrolase (EC 3.6.1.5), encoded by YND1 [YER005W].
- CMP + H2O => Cytosine + alpha D Ribose 5 phosphate in the cytosol. CMP nucleosidase (EC 3.2.2.10), no gene assigned.
- Cytosine + H2O + H => Ammonium + Uracil in the cytosol. Cytosine deaminase (EC 3.5.4.1), encoded by FCY1 [YPR062W].
- ATP + CMP <=> ADP + CDP in the cytosol. Cytidylate kinase (CMP) (EC 2.7.4.14, 2.7.4.25), no gene assigned.
- ATP + CDP <=> ADP + CTP in the cytosol. Nucleoside-diphosphate kinase (ATP:CDP) (EC 2.7.4.6), encoded by YNK1 [YKL067W].
- CTP + Reduced_thioredoxin => dCTP + H2O + Oxidized_thioredoxin in the cytosol. Ribonucleoside triphosphate reductase  CTP (EC 1.17.4.2), encoded by TRX2 [YGR209C] or TRX1 [YLR043C].
- dCTP + H2O + H => dUTP + Ammonium in the cytosol. DCTP deaminase (EC 3.5.4.13), encoded by DCD1 [YHR144C].
- dUTP + H2O => dUMP + H + Diphosphate in the cytosol. DUTP diphosphatase (EC 3.6.1.-, 3.6.1.23, 3.6.1.9), encoded by DUT1 [YBR252W].
- dUMP + H2O => Deoxyuridine + Phosphate in the cytosol. 5'-nucleotidase (dUMP) (EC 3.1.3.5, 3.1.3.89), no gene assigned.
- ATP + Deoxyuridine => ADP + dUMP + H in the cytosol. Deoxyuridine kinase (ATP:Deoxyuridine) (EC 2.7.1.145, 2.7.1.21), no gene assigned.
- dUMP + 5 10 Methylenetetrahydrofolate => 7 8 Dihydrofolate + dTMP in the cytosol. Thymidylate synthase (EC 2.1.1.45), encoded by CDC21 [YOR074C].
- ATP + dTMP <=> ADP + dTDP in the cytosol. DTMP kinase (EC 2.7.4.12, 2.7.4.13, 2.7.4.9), encoded by CDC8 [YJR057W].
- ATP + dTDP <=> ADP + dTTP in the cytosol. Nucleoside-diphosphate kinase (ATP:dTDP) (EC 2.7.4.6), encoded by YNK1 [YKL067W].
- dTMP + H2O => Phosphate + Thymidine in the cytosol. 5'-nucleotidase (dTMP) (EC 3.1.3.35, 3.1.3.5, 3.1.3.89), no gene assigned.
- ATP + Thymidine => ADP + dTMP + H in the cytosol. Thymidine kinase (ATP:thymidine) (EC 2.7.1.145, 2.7.1.21), no gene assigned.
- ATP + dUMP <=> ADP + dUDP in the cytosol. Uridylate kinase (dUMP) (EC 2.7.4.13, 2.7.4.4, 2.7.4.9), encoded by URA6 [YKL024C].
- ATP + dUDP <=> ADP + dUTP in the cytosol. Nucleoside-diphosphate kinase (ATP:dUDP) (EC 2.7.4.6), encoded by YNK1 [YKL067W].
- ATP + dCDP <=> ADP + dCTP in the cytosol. Nucleoside-diphosphate kinase (ATP:dCDP) (EC 2.7.4.6), encoded by YNK1 [YKL067W].
- CDP + Reduced_thioredoxin => dCDP + H2O + Oxidized_thioredoxin in the cytosol. Ribonucleoside-diphosphate reductase (CDP) (EC 1.17.4.1), encoded by ((RNR1 [YER070W] and RNR2 [YJL026W]) and TRX1 [YLR043C]) or ((RNR1 [YER070W] and RNR2 [YJL026W]) and TRX2 [YGR209C]).
- ATP + dCMP <=> ADP + dCDP in the cytosol. Cytidylate kinase (dCMP) (EC 2.7.4.13, 2.7.4.14, 2.7.4.25), no gene assigned.
- ATP + dAMP <=> ADP + dADP in the cytosol. Deoxyadenylate kinase (EC 2.7.4.11, 2.7.4.13, 2.7.4.3), no gene assigned.
- ATP + dADP <=> ADP + dATP in the cytosol. Nucleoside-diphosphate kinase (ATP:dADP) (EC 2.7.4.6), encoded by YNK1 [YKL067W].
- GTP + 2 H2O => GMP + 2 H + 2 Phosphate in the cytosol. GTP diphosphohydrolase (EC 3.6.1.5), encoded by YND1 [YER005W].
- ADP + H2O => AMP + H + Phosphate in the cytosol. Nucleoside diphosphatase  ADP (EC 3.1.3, 3.1.3.2, 3.6.1.15), encoded by YND1 [YER005W].
- GDP + H2O => GMP + H + Phosphate in the cytosol. Nucleoside diphosphatase  GDP (EC 3.6.1.42, 3.6.1.5, 3.6.1.6), encoded by YND1 [YER005W].
- H2O + UDP => H + Phosphate + UMP in the cytosol. Nucleoside diphosphatase  UDP (EC 3.1.3.2, 3.6.1.5, 3.6.1.6), encoded by YND1 [YER005W].
- ATP + GDP <=> ADP + GTP in the cytosol. Nucleoside-diphosphate kinase (ATP:GDP) (EC 2.7.4.6), encoded by YNK1 [YKL067W].
- ATP + UDP <=> ADP + UTP in the cytosol. Nucleoside-diphosphate kinase (ATP:UDP) (EC 2.7.4.6), encoded by YNK1 [YKL067W].
- Reduced_thioredoxin + UTP => dUTP + H2O + Oxidized_thioredoxin in the cytosol. Ribonucleoside triphosphate reductase  UTP (EC 1.17.4.2), encoded by TRX1 [YLR043C] or TRX2 [YGR209C].
- 2 H2O + UTP => 2 H + 2 Phosphate + UMP in the cytosol. UTP diphosphohydrolase (EC 3.6.1.5), encoded by YND1 [YER005W].
- dCMP + H2O => Deoxycytidine + Phosphate in the cytosol. 5'-nucleotidase (dCMP) (EC 3.1.3.5, 3.1.3.89), no gene assigned.
- Deoxycytidine + H2O + H => Deoxyuridine + Ammonium in the cytosol. Deoxycytidine deaminase (EC 3.5.4.5), encoded by CDD1 [YLR245C].
- CMP + H2O => Cytidine + Phosphate in the cytosol. 5'-nucleotidase (CMP) (EC 3.1.3.5, 3.1.3.91), encoded by SDT1 [YGL224C].
- Cytidine + H2O + H => Ammonium + Uridine in the cytosol. Cytidine deaminase (EC 3.5.4.5), encoded by CDD1 [YLR245C].
- Cytidine + GTP => CMP + GDP + H in the cytosol. Cytidine kinase (GTP) (EC 2.7.1.213, 2.7.1.48), encoded by URK1 [YNR012W].
- dAMP + H2O => Deoxyadenosine + Phosphate in the cytosol. 5'-nucleotidase (dAMP) (EC 3.1.3.5, 3.1.3.89), no gene assigned.
- Deoxyadenosine + H2O + H => Deoxyinosine + Ammonium in the cytosol. Deoxyadenosine deaminase (EC 3.5.4.4), encoded by AAH1 [YNL141W].
- AMP + H2O => Adenosine + Phosphate in the cytosol. 5'-nucleotidase (AMP) (EC 3.1.3.5), no gene assigned.
- Adenosine + H2O + H => Inosine + Ammonium in the cytosol. Adenosine deaminase (EC 3.5.4.4), encoded by AAH1 [YNL141W].
- Adenosine + ATP => ADP + AMP + H in the cytosol. Adenosine kinase (EC 2.7.1.20, 2.7.1.74), encoded by ADO1 [YJR105W].
- GTP + H2O => GDP + H + Phosphate in the cytosol. Nucleoside-triphosphatase (GTP) (EC 3.6.1.15, 3.6.1.5, 3.6.5.1), no gene assigned.
- ADP + Reduced_thioredoxin => dADP + H2O + Oxidized_thioredoxin in the cytosol. Ribonucleoside-diphosphate reductase (ADP) (EC 1.17.4.1), encoded by ((RNR3 [YIL066C] and RNR2 [YJL026W]) and TRX1 [YLR043C]) or ((RNR3 [YIL066C] and RNR2 [YJL026W]) and TRX2 [YGR209C]) or ((RNR1 [YER070W] and RNR2 [YJL026W]) and TRX1 [YLR043C]) or ((RNR1 [YER070W] and RNR2 [YJL026W]) and TRX2 [YGR209C]).
- GDP + Reduced_thioredoxin => dGDP + H2O + Oxidized_thioredoxin in the cytosol. Ribonucleoside-diphosphate reductase (GDP) (EC 1.17.4.1), encoded by ((RNR1 [YER070W] and RNR2 [YJL026W]) and TRX1 [YLR043C]) or ((RNR1 [YER070W] and RNR2 [YJL026W]) and TRX2 [YGR209C]).
- ATP + dGMP <=> ADP + dGDP in the cytosol. Deoxyguanylate kinase (dGMP:ATP) (EC 2.7.4.12, 2.7.4.13, 2.7.4.8), encoded by GUK1 [YDR454C].
- dGDP + H2O => dGMP + H + Phosphate in the cytosol. Nucleoside diphosphatase  dGDP (EC 3.1.3.5, 3.6.1.6), no gene assigned.
- dGMP + H2O => Deoxyguanosine + Phosphate in the cytosol. 5'-nucleotidase (dGMP) (EC 3.1.3.5, 3.1.3.89), no gene assigned.
- ATP + dGDP <=> ADP + dGTP in the cytosol. Nucleoside-diphosphate kinase (ATP:dGDP) (EC 2.7.4.6), encoded by YNK1 [YKL067W].
- dGTP + H2O => dGDP + H + Phosphate in the cytosol. Nucleoside triphosphatase  dGTP (EC 3.6.1, 3.6.1.15), no gene assigned.
- Reduced_thioredoxin + UDP => dUDP + H2O + Oxidized_thioredoxin in the cytosol. Ribonucleoside-diphosphate reductase (UDP) (EC 1.17.4.1), encoded by ((RNR1 [YER070W] and RNR2 [YJL026W]) and TRX1 [YLR043C]) or ((RNR1 [YER070W] and RNR2 [YJL026W]) and TRX2 [YGR209C]).
- ATP + Reduced_thioredoxin => dATP + H2O + Oxidized_thioredoxin in the cytosol. Ribonucleoside triphosphate reductase  ATP (EC 1.17.4.2), encoded by TRX1 [YLR043C] or TRX2 [YGR209C].
- GTP + Reduced_thioredoxin => dGTP + H2O + Oxidized_thioredoxin in the cytosol. Ribonucleoside triphosphate reductase  GTP (EC 1.17.4.2), encoded by TRX1 [YLR043C] or TRX2 [YGR209C].